One subsystem of EMBL GEMs Peptostreptococcus stomatis DSM 17678, a genome-scale metabolic model of Peptostreptococcus stomatis DSM 17678: 82 reactions and 8 genes.
The model file names no subsystems; reactions are grouped by the subsystem or pathway that their identifiers have in BiGG, VMH, KEGG or MetaCyc, so a group may be only a fragment of its pathway.

1. 2-acyl-glycerophospho-ethanolamine acyltransferase (n-C14:1)
   2-Acyl-sn-glycero-3-phosphoethanolamine (n-C14:1) + ATP + Tetradecenoate (n-C14:1) → AMP + Phosphatidylethanolamine (ditetradec-7-enoyl, n-C14:1) + Diphosphate  (cytosol)

2. Diacylglycerol kinase (n-C12:0)
   1,2-Diacyl-sn-glycerol (didodecanoyl, n-C12:0) + ATP → ADP + H+ + 1,2-didodecanoyl-sn-glycerol 3-phosphate  (cytosol)
   Genes: WP_083799382.1

3. CDP-diacylglycerol synthetase (n-C12:0), EC 2.7.7.41
   CTP + H+ + 1,2-didodecanoyl-sn-glycerol 3-phosphate → CDP-1,2-didodecanoylglycerol + Diphosphate  (cytosol)
   Genes: HMPREF0634_RS07060 [WP_007790317_1]

4. Phosphatidylglycerol synthase (n-C12:0), EC 2.7.8.5
   CDP-1,2-didodecanoylglycerol + Glycerol 3-phosphate → CMP + H+ + Phosphatidylglycerophosphate (didodecanoyl, n-C12:0)  (cytosol)
   Genes: pgsA [WP_007790312_1]

5. Phosphatidylglycerol phosphate phosphatase (n-C14:0), EC 3.1.3.27
   H2O + Phosphatidylglycerophosphate (didodecanoyl, n-C12:0) → Phosphatidylglycerol (didodecanoyl, n-C12:0) + Phosphate  (cytosol)

6. Phosphatidylserine syntase (n-C12:0), EC 2.7.8.8
   CDP-1,2-didodecanoylglycerol + L-Serine → CMP + H+ + Phosphatidylserine (didodecanoyl, n-C12:0)  (cytosol)

7. Phosphatidylserine decarboxylase (n-C12:0), EC 4.1.1.65
   H+ + Phosphatidylserine (didodecanoyl, n-C12:0) → CO2 + Phosphatidylethanolamine (didodecanoyl, n-C12:0)  (cytosol)

8. Diacylglycerol kinase (n-C14:0)
   1,2-Diacyl-sn-glycerol (ditetradecanoyl, n-C14:0) + ATP → ADP + H+ + 1,2-ditetradecanoyl-sn-glycerol 3-phosphate  (cytosol)
   Genes: WP_083799382.1

9. CDP-diacylglycerol synthetase (n-C14:0), EC 2.7.7.41
   CTP + H+ + 1,2-ditetradecanoyl-sn-glycerol 3-phosphate → CDP-1,2-ditetradecanoylglycerol + Diphosphate  (cytosol)
   Genes: HMPREF0634_RS07060 [WP_007790317_1]

10. Phosphatidylglycerol synthase (n-C14:0)
   CDP-1,2-ditetradecanoylglycerol + Glycerol 3-phosphate → CMP + H+ + Phosphatidylglycerophosphate (ditetradecanoyl, n-C14:0)  (cytosol)
   Genes: pgsA [WP_007790312_1]

11. Phosphatidylglycerol phosphate phosphatase (n-C14:0)
   H2O + Phosphatidylglycerophosphate (ditetradecanoyl, n-C14:0) → Phosphatidylglycerol (ditetradecanoyl, n-C14:0) + Phosphate  (cytosol)

12. Phosphatidylserine syntase (n-C14:0)
   CDP-1,2-ditetradecanoylglycerol + L-Serine → CMP + H+ + Phosphatidylserine (ditetradecanoyl, n-C14:0)  (cytosol)

13. Phosphatidylserine decarboxylase (n-C14:0)
   H+ + Phosphatidylserine (ditetradecanoyl, n-C14:0) → CO2 + Phosphatidylethanolamine (ditetradecanoyl, n-C14:0)  (cytosol)

14. Diacylglycerol kinase (n-C16:1)
   1,2-Diacyl-sn-glycerol (dihexadec-9-enoyl, n-C16:1) + ATP → ADP + H+ + 1,2-dihexadec-9-enoyl-sn-glycerol 3-phosphate  (cytosol)
   Genes: WP_083799382.1

15. CDP-diacylglycerol synthetase (n-C16:1), EC 2.7.7.41
   CTP + H+ + 1,2-dihexadec-9-enoyl-sn-glycerol 3-phosphate → CDP-1,2-dihexadec-9-enoylglycerol + Diphosphate  (cytosol)
   Genes: HMPREF0634_RS07060 [WP_007790317_1]

16. Phosphatidylglycerol synthase (n-C16:1), EC 2.7.8.5
   CDP-1,2-dihexadec-9-enoylglycerol + Glycerol 3-phosphate → CMP + H+ + Phosphatidylglycerophosphate (dihexadec-9-enoyl, n-C16:1)  (cytosol)
   Genes: pgsA [WP_007790312_1]

17. Phosphatidylglycerol phosphate phosphatase (n-C16:1), EC 3.1.3.27
   H2O + Phosphatidylglycerophosphate (dihexadec-9-enoyl, n-C16:1) → Phosphatidylglycerol (dihexadec-9-enoyl, n-C16:1) + Phosphate  (cytosol)

18. Diacylglycerol kinase (n-C18:0)
   1,2-Diacyl-sn-glycerol (dioctadecanoyl, n-C18:0) + ATP → ADP + H+ + 1,2-dioctadecanoyl-sn-glycerol 3-phosphate  (cytosol)
   Genes: WP_083799382.1

19. CDP-diacylglycerol synthetase (n-C18:0), EC 2.7.7.41
   CTP + H+ + 1,2-dioctadecanoyl-sn-glycerol 3-phosphate → CDP-1,2-dioctadecanoylglycerol + Diphosphate  (cytosol)
   Genes: HMPREF0634_RS07060 [WP_007790317_1]

20. Phosphatidylglycerol synthase (n-C18:0), EC 2.7.8.5
   CDP-1,2-dioctadecanoylglycerol + Glycerol 3-phosphate → CMP + H+ + Phosphatidylglycerophosphate (dioctadecanoyl, n-C18:0)  (cytosol)
   Genes: pgsA [WP_007790312_1]

21. Phosphatidylglycerol phosphate phosphatase (n-C18:0), EC 3.1.3.27
   H2O + Phosphatidylglycerophosphate (dioctadecanoyl, n-C18:0) → Phosphatidylglycerol (dioctadecanoyl, n-C18:0) + Phosphate  (cytosol)

22. Phosphatidylserine syntase (n-C18:0), EC 2.7.8.8
   CDP-1,2-dioctadecanoylglycerol + L-Serine → CMP + H+ + Phosphatidylserine (dioctadecanoyl, n-C18:0)  (cytosol)

23. Phosphatidylserine decarboxylase (n-C18:0), EC 4.1.1.65
   H+ + Phosphatidylserine (dioctadecanoyl, n-C18:0) → CO2 + Phosphatidylethanolamine (dioctadecanoyl, n-C18:0)  (cytosol)

24. Diacylglycerol kinase (n-C18:1)
   1,2-Diacyl-sn-glycerol (dioctadec-11-enoyl, n-C18:1) + ATP → ADP + H+ + 1,2-dioctadec-11-enoyl-sn-glycerol 3-phosphate  (cytosol)
   Genes: WP_083799382.1

25. CDP-diacylglycerol synthetase (n-C18:1), EC 2.7.7.41
   CTP + H+ + 1,2-dioctadec-11-enoyl-sn-glycerol 3-phosphate → CDP-1,2-dioctadec-11-enoylglycerol + Diphosphate  (cytosol)
   Genes: HMPREF0634_RS07060 [WP_007790317_1]

26. Phosphatidylglycerol synthase (n-C18:1), EC 2.7.8.5
   CDP-1,2-dioctadec-11-enoylglycerol + Glycerol 3-phosphate → CMP + H+ + Phosphatidylglycerophosphate (dioctadec-11-enoyl, n-C18:1)  (cytosol)
   Genes: pgsA [WP_007790312_1]

27. Phosphatidylglycerol phosphate phosphatase (n-C18:1), EC 3.1.3.27
   H2O + Phosphatidylglycerophosphate (dioctadec-11-enoyl, n-C18:1) → Phosphatidylglycerol (dioctadec-11-enoyl, n-C18:1) + Phosphate  (cytosol)

28. Phosphatidylserine syntase (n-C18:1), EC 2.7.8.8
   CDP-1,2-dioctadec-11-enoylglycerol + L-Serine → CMP + H+ + Phosphatidylserine (dioctadec-11-enoyl, n-C18:1)  (cytosol)

29. Phosphatidylserine decarboxylase (n-C18:1), EC 4.1.1.65
   H+ + Phosphatidylserine (dioctadec-11-enoyl, n-C18:1) → CO2 + Phosphatidylethanolamine (dioctadec-11-enoyl, n-C18:1)  (cytosol)

30. Lysophospholipase L2 (2-acylglycerophosphoethanolamine, n-C12:0)
   2-Acyl-sn-glycero-3-phosphoethanolamine (n-C12:0) + H2O → Dodecanoate (n-C12:0) + Sn-Glycero-3-phosphoethanolamine + H+  (cytosol)

31. Glycerophosphodiester phosphodiesterase (Glycerophosphoethanolamine), EC 3.1.4.46
   Sn-Glycero-3-phosphoethanolamine + H2O → Ethanolamine + Glycerol 3-phosphate + H+  (cytosol)
   Genes: HMPREF0634_RS08135 [WP_040565922_1]

32. Glycerol-3-phosphate acyltransferase (C12:0), EC 2.3.1.15
   Dodecanoyl-ACP (n-C12:0ACP) + Glycerol 3-phosphate → 1-dodecanoyl-sn-glycerol 3-phosphate + Acyl carrier protein  (cytosol)
   Genes: plsX [WP_007789933_1]

33. 1-tetradecanoyl-sn-glycerol 3-phosphate O-acyltransferase (n-C12:0), EC 2.3.1.51
   1-dodecanoyl-sn-glycerol 3-phosphate + Dodecanoyl-ACP (n-C12:0ACP) → Acyl carrier protein + 1,2-didodecanoyl-sn-glycerol 3-phosphate  (cytosol)

34. Glycerol-3-phosphate acyltransferase (C14:0), EC 2.3.1.15
   Glycerol 3-phosphate + Myristoyl-ACP (n-C14:0ACP) → 1-tetradecanoyl-sn-glycerol 3-phosphate + Acyl carrier protein  (cytosol)
   Genes: plsX [WP_007789933_1]

35. 1-tetradecanoyl-sn-glycerol 3-phosphate O-acyltransferase (n-C14:0), EC 2.3.1.51
   1-tetradecanoyl-sn-glycerol 3-phosphate + Myristoyl-ACP (n-C14:0ACP) → Acyl carrier protein + 1,2-ditetradecanoyl-sn-glycerol 3-phosphate  (cytosol)

36. Glycerol-3-phosphate acyltransferase (C16:0), EC 2.3.1.15
   Glycerol 3-phosphate + Palmitoyl-ACP (n-C16:0ACP) → 1-hexadecanoyl-sn-glycerol 3-phosphate + Acyl carrier protein  (cytosol)
   Genes: plsX [WP_007789933_1]

37. 1-hexadecanoyl-sn-glycerol 3-phosphate O-acyltransferase (n-C16:0), EC 2.3.1.51
   1-hexadecanoyl-sn-glycerol 3-phosphate + Palmitoyl-ACP (n-C16:0ACP) → Acyl carrier protein + 1,2-dihexadecanoyl-sn-glycerol 3-phosphate  (cytosol)
   Genes: HMPREF0634_RS04535 [WP_007789453_1]

38. CDP-diacylglycerol synthetase (n-C16:0), EC 2.7.7.41
   CTP + H+ + 1,2-dihexadecanoyl-sn-glycerol 3-phosphate → CDP-1,2-dihexadecanoylglycerol + Diphosphate  (cytosol)
   Genes: HMPREF0634_RS07060 [WP_007790317_1]

39. Phosphatidylglycerol synthase (n-C16:0), EC 2.7.8.5
   CDP-1,2-dihexadecanoylglycerol + Glycerol 3-phosphate → CMP + H+ + Phosphatidylglycerophosphate (dihexadecanoyl, n-C16:0)  (cytosol)
   Genes: pgsA [WP_007790312_1]

40. Phosphatidylglycerol phosphate phosphatase (n-C16:0), EC 3.1.3.27
   H2O + Phosphatidylglycerophosphate (dihexadecanoyl, n-C16:0) → Phosphatidylglycerol (dihexadecanoyl, n-C16:0) + Phosphate  (cytosol)

41. Glycerol-3-phosphate acyltransferase (C16:1), EC 2.3.1.15
   Glycerol 3-phosphate + Cis-hexadec-9-enoyl-[acyl-carrier protein] (n-C16:1) → 1-hexadec-9-enoyl-sn-glycerol 3-phosphate + Acyl carrier protein  (cytosol)
   Genes: plsX [WP_007789933_1]

42. 1-hexadec-7-enoyl-sn-glycerol 3-phosphate O-acyltransferase (n-C16:1), EC 2.3.1.51
   1-hexadec-9-enoyl-sn-glycerol 3-phosphate + Cis-hexadec-9-enoyl-[acyl-carrier protein] (n-C16:1) → Acyl carrier protein + 1,2-dihexadec-9-enoyl-sn-glycerol 3-phosphate  (cytosol)
   Genes: HMPREF0634_RS04535 [WP_007789453_1]

43. Glycerol-3-phosphate acyltransferase (C18:0), EC 2.3.1.15
   Glycerol 3-phosphate + Octadecanoyl-ACP (n-C18:0ACP) → 1-octadecanoyl-sn-glycerol 3-phosphate + Acyl carrier protein  (cytosol)
   Genes: plsX [WP_007789933_1]

44. 1-octadecanoyl-sn-glycerol 3-phosphate O-acyltransferase (n-C18:0), EC 2.3.1.51
   1-octadecanoyl-sn-glycerol 3-phosphate + Octadecanoyl-ACP (n-C18:0ACP) → Acyl carrier protein + 1,2-dioctadecanoyl-sn-glycerol 3-phosphate  (cytosol)
   Genes: HMPREF0634_RS04535 [WP_007789453_1]

45. Glycerol-3-phosphate acyltransferase (C18:1), EC 2.3.1.15
   Glycerol 3-phosphate + Cis-octadec-11-enoyl-[acyl-carrier protein] (n-C18:1) → 1-octadec-11-enoyl-sn-glycerol 3-phosphate + Acyl carrier protein  (cytosol)
   Genes: plsX [WP_007789933_1]

46. 1-octadec-7-enoyl-sn-glycerol 3-phosphate O-acyltransferase (n-C18:1), EC 2.3.1.51
   1-octadec-11-enoyl-sn-glycerol 3-phosphate + Cis-octadec-11-enoyl-[acyl-carrier protein] (n-C18:1) → Acyl carrier protein + 1,2-dioctadec-11-enoyl-sn-glycerol 3-phosphate  (cytosol)
   Genes: HMPREF0634_RS04535 [WP_007789453_1]

47. Glycerol-3-phosphate dehydrogenase (NAD), EC 1.1.1.94
   Glycerol 3-phosphate + NAD+ ⇌ Dihydroxyacetone phosphate + H+ + NADH  (cytosol)
   Genes: HMPREF0634_RS05825 [WP_007789799_1]

48. Lysophospholipase L2 (2-acylglycerophosphoethanolamine, n-C14:0)
   2-Acyl-sn-glycero-3-phosphoethanolamine (n-C14:0) + H2O → Sn-Glycero-3-phosphoethanolamine + H+ + Tetradecanoate (n-C14:0)  (cytosol)

49. Lysophospholipase L2 (2-acylglycerophosphoethanolamine, n-C18:0), EC 3.1.1.5
   2-Acyl-sn-glycero-3-phosphoethanolamine (n-C18:0) + H2O → Sn-Glycero-3-phosphoethanolamine + H+ + Octadecanoate (n-C18:0)  (cytosol)
   Genes: HMPREF0634_RS03455 [WP_007789034_1]

50. Lysophospholipase L2 (2-acylglycerophosphoethanolamine, n-C18:1)
   2-Acyl-sn-glycero-3-phosphoethanolamine (n-C18:1) + H2O → Sn-Glycero-3-phosphoethanolamine + H+ + Octadecenoate (n-C18:1)  (cytosol)

51. Lysophospholipase L2 (2-acylglycerophosphoglycerol, n-C16:0)
   2-Acyl-sn-glycero-3-phosphoglycerol (n-C16:0) + H2O → Glycerophosphoglycerol + H+ + Hexadecanoate (n-C16:0)  (cytosol)

52. Glycerophosphodiester phosphodiesterase (Glycerophosphoglycerol), EC 3.1.4.46
   Glycerophosphoglycerol + H2O → Glycerol + Glycerol 3-phosphate + H+  (cytosol)
   Genes: HMPREF0634_RS08135 [WP_040565922_1]

53. 2-acyl-glycerophospho-ethanolamine acyltransferase (n-C16:0), EC 2.3.1.40
   2-Acyl-sn-glycero-3-phosphoethanolamine (n-C16:0) + ATP + Hexadecanoate (n-C16:0) → AMP + Phosphatidylethanolamine (dihexadecanoyl, n-C16:0) + Diphosphate  (cytosol)

54. Lysophospholipase L2 (2-acylglycerophosphoglycerol, n-C16:1)
   2-Acyl-sn-glycero-3-phosphoglycerol (n-C16:1) + H2O → Glycerophosphoglycerol + H+ + Hexadecenoate (n-C16:1)  (cytosol)

55. Phosphatidylglycerol phosphate phosphatase (periplasm, n-C14:0), EC 3.1.3.27
   H2O + Phosphatidylglycerophosphate (didodecanoyl, n-C12:0) → Phosphatidylglycerol (didodecanoyl, n-C12:0) + Phosphate  (periplasm)

56. Cardiolipin synthase (periplasmic, n-C12:0)
   2 Phosphatidylglycerol (didodecanoyl, n-C12:0) ⇌ Cardiolipin (tetradodecanoyl, n-C12:0) + Glycerol  (periplasm)

57. Cardiolipin hydrolase (periplasm, n-C12:0)
   Cardiolipin (tetradodecanoyl, n-C12:0) + H2O → H+ + 1,2-didodecanoyl-sn-glycerol 3-phosphate + Phosphatidylglycerol (didodecanoyl, n-C12:0)  (periplasm)

58. Phosphatidate phosphatase (periplasmic, n-C12:0)
   H2O + 1,2-didodecanoyl-sn-glycerol 3-phosphate → 1,2-Diacyl-sn-glycerol (didodecanoyl, n-C12:0) + Phosphate  (periplasm)

59. Cardiolipin synthase (periplasmic, n-C14:0)
   2 Phosphatidylglycerol (ditetradecanoyl, n-C14:0) ⇌ Cardiolipin (tetratetradecanoyl, n-C14:0) + Glycerol  (periplasm)

60. Cardiolipin hydrolase (periplasm, n-C14:0)
   Cardiolipin (tetratetradecanoyl, n-C14:0) + H2O → H+ + 1,2-ditetradecanoyl-sn-glycerol 3-phosphate + Phosphatidylglycerol (ditetradecanoyl, n-C14:0)  (periplasm)

61. Phosphatidate phosphatase (periplasmic, n-C14:0)
   H2O + 1,2-ditetradecanoyl-sn-glycerol 3-phosphate → 1,2-Diacyl-sn-glycerol (ditetradecanoyl, n-C14:0) + Phosphate  (periplasm)

62. Cardiolipin synthase (periplasmic, n-C16:1)
   2 Phosphatidylglycerol (dihexadec-9-enoyl, n-C16:1) ⇌ Cardiolipin (tetrahexadec-9-enoyl, n-C16:1) + Glycerol  (periplasm)

63. Cardiolipin hydrolase (periplasm, n-C16:1)
   Cardiolipin (tetrahexadec-9-enoyl, n-C16:1) + H2O → H+ + 1,2-dihexadec-9-enoyl-sn-glycerol 3-phosphate + Phosphatidylglycerol (dihexadec-9-enoyl, n-C16:1)  (periplasm)

64. Phosphatidate phosphatase (periplasmic, n-C16:1)
   H2O + 1,2-dihexadec-9-enoyl-sn-glycerol 3-phosphate → 1,2-Diacyl-sn-glycerol (dihexadec-9-enoyl, n-C16:1) + Phosphate  (periplasm)

65. Phospholipase A1 (phosphatidylglycerol, n-C16:1) (periplasm)
   H2O + Phosphatidylglycerol (dihexadec-9-enoyl, n-C16:1) → 2-Acyl-sn-glycero-3-phosphoglycerol (n-C16:1) + H+ + Hexadecenoate (n-C16:1)  (periplasm)

66. Cardiolipin synthase (periplasmic, n-C18:0)
   2 Phosphatidylglycerol (dioctadecanoyl, n-C18:0) ⇌ Cardiolipin (tetraoctadecanoyl, n-C18:0) + Glycerol  (periplasm)

67. Cardiolipin hydrolase (periplasm, n-C18:0)
   Cardiolipin (tetraoctadecanoyl, n-C18:0) + H2O → H+ + 1,2-dioctadecanoyl-sn-glycerol 3-phosphate + Phosphatidylglycerol (dioctadecanoyl, n-C18:0)  (periplasm)

68. Phosphatidate phosphatase (periplasmic, n-C18:0)
   H2O + 1,2-dioctadecanoyl-sn-glycerol 3-phosphate → 1,2-Diacyl-sn-glycerol (dioctadecanoyl, n-C18:0) + Phosphate  (periplasm)

69. Cardiolipin synthase (periplasmic, n-C18:1)
   2 Phosphatidylglycerol (dioctadec-11-enoyl, n-C18:1) ⇌ Cardiolipin (tetraoctadec-11-enoyl, n-C18:1) + Glycerol  (periplasm)

70. Cardiolipin hydrolase (periplasm, n-C18:1)
   Cardiolipin (tetraoctadec-11-enoyl, n-C18:1) + H2O → H+ + 1,2-dioctadec-11-enoyl-sn-glycerol 3-phosphate + Phosphatidylglycerol (dioctadec-11-enoyl, n-C18:1)  (periplasm)

71. Phosphatidate phosphatase (periplasmic, n-C18:1)
   H2O + 1,2-dioctadec-11-enoyl-sn-glycerol 3-phosphate → 1,2-Diacyl-sn-glycerol (dioctadec-11-enoyl, n-C18:1) + Phosphate  (periplasm)

72. Phosphatidylglycerol phosphate phosphatase (periplasm, n-C14:0)
   H2O + Phosphatidylglycerophosphate (ditetradecanoyl, n-C14:0) → Phosphatidylglycerol (ditetradecanoyl, n-C14:0) + Phosphate  (periplasm)

73. Phosphatidylglycerol phosphate phosphatase (periplasm, n-C16:1), EC 3.1.3.27
   H2O + Phosphatidylglycerophosphate (dihexadec-9-enoyl, n-C16:1) → Phosphatidylglycerol (dihexadec-9-enoyl, n-C16:1) + Phosphate  (periplasm)

74. Phosphatidylglycerol phosphate phosphatase (periplasm, n-C18:0), EC 3.1.3.27
   H2O + Phosphatidylglycerophosphate (dioctadecanoyl, n-C18:0) → Phosphatidylglycerol (dioctadecanoyl, n-C18:0) + Phosphate  (periplasm)

75. Phosphatidylglycerol phosphate phosphatase (periplasm, n-C18:1), EC 3.1.3.27
   H2O + Phosphatidylglycerophosphate (dioctadec-11-enoyl, n-C18:1) → Phosphatidylglycerol (dioctadec-11-enoyl, n-C18:1) + Phosphate  (periplasm)

76. Phospholipase A1 (phosphatidylethanolamine, n-C12:0) (periplasm)
   H2O + Phosphatidylethanolamine (didodecanoyl, n-C12:0) → 2-Acyl-sn-glycero-3-phosphoethanolamine (n-C12:0) + Dodecanoate (n-C12:0) + H+  (periplasm)

77. Phospholipase A1 (phosphatidylethanolamine, n-C14:0) (periplasm)
   H2O + Phosphatidylethanolamine (ditetradecanoyl, n-C14:0) → 2-Acyl-sn-glycero-3-phosphoethanolamine (n-C14:0) + H+ + Tetradecanoate (n-C14:0)  (periplasm)

78. Phospholipase A1 (phosphatidylethanolamine, n-C14:1) (periplasm)
   H2O + Phosphatidylethanolamine (ditetradec-7-enoyl, n-C14:1) → 2-Acyl-sn-glycero-3-phosphoethanolamine (n-C14:1) + H+ + Tetradecenoate (n-C14:1)  (periplasm)

79. Phospholipase A1 (phosphatidylethanolamine, n-C16:0) (periplasm), EC 3.1.1.32
   H2O + Phosphatidylethanolamine (dihexadecanoyl, n-C16:0) → 2-Acyl-sn-glycero-3-phosphoethanolamine (n-C16:0) + H+ + Hexadecanoate (n-C16:0)  (periplasm)

80. Phospholipase A1 (phosphatidylethanolamine, n-C18:0) (periplasm), EC 3.1.1.32
   H2O + Phosphatidylethanolamine (dioctadecanoyl, n-C18:0) → 2-Acyl-sn-glycero-3-phosphoethanolamine (n-C18:0) + H+ + Octadecanoate (n-C18:0)  (periplasm)

81. Phospholipase A1 (phosphatidylethanolamine, n-C18:1) (periplasm)
   H2O + Phosphatidylethanolamine (dioctadec-11-enoyl, n-C18:1) → 2-Acyl-sn-glycero-3-phosphoethanolamine (n-C18:1) + H+ + Octadecenoate (n-C18:1)  (periplasm)

82. Phospholipase A1 (phosphatidylglycerol, n-C16:0) (periplasm)
   H2O + Phosphatidylglycerol (dihexadecanoyl, n-C16:0) → 2-Acyl-sn-glycero-3-phosphoglycerol (n-C16:0) + H+ + Hexadecanoate (n-C16:0)  (periplasm)

Genes: HMPREF0634_RS04535, WP_083799382.1, HMPREF0634_RS07060, plsX, HMPREF0634_RS05825, HMPREF0634_RS08135, HMPREF0634_RS03455, pgsA

Subsystem: Glycerophospholipid metabolism